One subsystem of Achromobacter xylosoxidans GCA_001299235.1 (cristalzucsd/Achromobacter_xylosoxidans), a genome-scale metabolic model of Achromobacter xylosoxidans: 14 reactions and 18 genes.
The model file names no subsystems; reactions are grouped by the subsystem or pathway that their identifiers have in BiGG, VMH, KEGG or MetaCyc, so a group may be only a fragment of its pathway.

1. Phosphoribosylpyrophosphate synthetase, EC 2.7.6.1
   Alpha-D-Ribose 5-phosphate + ATP ⇌ H+ + 5-Phospho-alpha-D-ribose 1-diphosphate + AMP  (cytoplasm)
   Genes: G_CUI84182__46__1 [CUI84182.1]

2. ATP phosphoribosyltransferase, EC 2.4.2.17
   ATP + 5-Phospho-alpha-D-ribose 1-diphosphate → 1-(5-Phosphoribosyl)-ATP + Diphosphate  (cytoplasm)
   Genes: G_CUJ07253__46__1 [CUJ07253.1] and G_CUJ68761__46__1 [CUJ68761.1]

3. Phosphoribosyl-ATP pyrophosphatase, EC 3.6.1.31
   1-(5-Phosphoribosyl)-ATP + H2O → 1-(5-Phosphoribosyl)-AMP + H+ + Diphosphate  (cytoplasm)
   Genes: G_CUJ07480__46__1 [CUJ07480.1]

4. Phosphoribosyl-AMP cyclohydrolase, EC 3.5.4.19
   1-(5-Phosphoribosyl)-AMP + H2O → 1-(5-Phosphoribosyl)-5-[(5-phosphoribosylamino)methylideneamino]imidazole-4-carboxamide  (cytoplasm)
   Genes: G_CUJ07454__46__1 [CUJ07454.1]

5. 1-(5-phosphoribosyl)-5-[(5-phosphoribosylamino)methylideneamino)imidazole-4-carboxamide isomerase, EC 5.3.1.16
   1-(5-Phosphoribosyl)-5-[(5-phosphoribosylamino)methylideneamino]imidazole-4-carboxamide ⇌ 5-[(5-phospho-1-deoxyribulos-1-ylamino)methylideneamino]-1-(5-phosphoribosyl)imidazole-4-carboxamide  (cytoplasm)
   Genes: G_CUJ07384__46__1 [CUJ07384.1]

6. Imidazole-glycerol-3-phosphate synthase, EC 4.1.3.-, 2.4.2.-
   L-Glutamine + 5-[(5-phospho-1-deoxyribulos-1-ylamino)methylideneamino]-1-(5-phosphoribosyl)imidazole-4-carboxamide → H+ + 5-Amino-1-(5-Phospho-D-ribosyl)imidazole-4-carboxamide + D-erythro-1-(Imidazol-4-yl)glycerol 3-phosphate + L-Glutamate  (cytoplasm)
   Genes: G_CUJ07363__46__1 [CUJ07363.1] and G_CUJ07413__46__1 [CUJ07413.1]

7. Imidazoleglycerol-phosphate dehydratase, EC 4.2.1.19
   D-erythro-1-(Imidazol-4-yl)glycerol 3-phosphate → 3-(Imidazol-4-yl)-2-oxopropyl phosphate + H2O  (cytoplasm)
   Genes: G_CUJ07336__46__1 [CUJ07336.1]

8. Histidinol-phosphate transaminase, EC 2.6.1.9
   L-Glutamate + 3-(Imidazol-4-yl)-2-oxopropyl phosphate → 2-Oxoglutarate + L-Histidinol phosphate  (cytoplasm)
   Genes: G_CUJ07307__46__1 [CUJ07307.1] or G_CUJ68693__46__1 [CUJ68693.1]

9. Histidinol-phosphatase, EC 3.1.3.15
   L-Histidinol phosphate + H2O → Phosphate + L-Histidinol  (cytoplasm)
   Genes: G_CUJ31201__46__1 [CUJ31201.1] or G_CUJ12895__46__1 [CUJ12895.1]

10. Histidinol dehydrogenase, EC 1.1.1.23
   2 NAD+ + H2O + L-Histidinol → 3 H+ + L-Histidine + 2 NADH  (cytoplasm)
   Genes: G_CUJ07278__46__1 [CUJ07278.1]

11. Histidase r, EC 4.3.1.3
   L-Histidine → Ammonium + Urocanate  (cytoplasm)
   Genes: G_CUJ04722__46__1 [CUJ04722.1]

12. Urocanase, EC 4.2.1.49
   H2O + Urocanate → 4-Imidazolone-5-propanoate  (cytoplasm)
   Genes: G_CUJ04771__46__1 [CUJ04771.1]

13. 4 Imidazolone 5 propanoate propionase
   H2O + 4-Imidazolone-5-propanoate → N-Formimino-L-glutamate  (cytoplasm)
   Genes: G_CUJ04697__46__1 [CUJ04697.1]

14. N Formimino L glutamate formiminohydrolase
   H2O + N-Formimino-L-glutamate → L-Glutamate + Formamide  (cytoplasm)
   Genes: G_CUI72989__46__1 [CUI72989.1]

Genes: G_CUJ07253__46__1, G_CUJ68761__46__1, G_CUJ07278__46__1, G_CUJ07336__46__1, G_CUI84182__46__1, G_CUJ07480__46__1, G_CUJ07384__46__1, G_CUJ07454__46__1, G_CUJ07307__46__1, G_CUJ68693__46__1, G_CUJ31201__46__1, G_CUJ12895__46__1, G_CUJ04722__46__1, G_CUJ04771__46__1, G_CUJ04697__46__1, G_CUI72989__46__1, G_CUJ07363__46__1, G_CUJ07413__46__1

Subsystem: Histidine metabolism